P3_A9 (Mvgnu/glyclact): Pyrimidine catabolism
Organism: an organism or community that the file does not name
5 reactions and 3 genes.
The model file names no subsystems; reactions are grouped by the subsystem or pathway that their identifiers have in BiGG, VMH, KEGG or MetaCyc, so a group may be only a fragment of its pathway.

1. Dihydropyrimidinase (5,6-dihydrouracil) (DHPM1), EC 3.5.2.2
   5,6-dihydrouracil + H2O -> N-Carbamoyl-beta-alanine + H+  (cytosol)
   Genes: IEIDKBMP_04643

2. B-ureidopropionase (UPPN), EC 3.5.1.6
   N-Carbamoyl-beta-alanine + H2O + 2 H+ -> Beta-Alanine + CO2 + Ammonium  (cytosol)
   Genes: IEIDKBMP_04639

3. Dihydropyrimidinase (dihydrothymine) (DHPM2), EC 3.5.2.2
   5,6-Dihydrothymine + H2O -> 3-Ureidoisobutyrate + H+  (cytosol)
   Genes: IEIDKBMP_04643

4. Dihydrouracil dehydrogenase (NADP) (DURAD), EC 1.3.1.2
   5,6-dihydrouracil + NADP+ <-> H+ + NADPH + Uracil  (cytosol)
   Genes: IEIDKBMP_04642

5. Dihydrothymin dehydrogenase (NADP) (DURAD2), EC 1.3.1.2
   5,6-Dihydrothymine + NADP+ <-> H+ + NADPH + Thymine  (cytosol)
   Genes: IEIDKBMP_04642

Genes: IEIDKBMP_04643, IEIDKBMP_04642, IEIDKBMP_04639